One subsystem of The Consensus Genome-Scale Metabolic Model of Yeast (hongzhonglu/digital_cell_course), a genome-scale metabolic model of Saccharomyces cerevisiae S288C: 177 reactions and 22 genes (part 1 of 2).

1. alcohol dehydrogenase (glycerol, NADP), EC 1.1.1.-, 1.1.1.21
   D-glyceraldehyde + H+ + NADPH => glycerol + NADP(+)  (cytoplasm)
   Genes: YPR1 or GRE3
   Evidence: PMID 12210903
   KEGG R01041; MetaNetX MNXR95711

2. dihydroxyacetone kinase, EC 2.7.1.28, 2.7.1.29
   ATP + glycerone => ADP + dihydroxyacetone phosphate + H+  (cytoplasm)
   Genes: DAK2 or DAK1
   KEGG R01011; MetaNetX MNXR97361

3. glycerol-3-phosphatase, EC 3.1.3.21
   glycerol 3-phosphate + H2O => glycerol + phosphate  (cytoplasm)
   Genes: GPP2 or GPP1
   KEGG R00841; MetaNetX MNXR99894

4. glycerol-3-phosphate acyltransferase (16:0), ER membrane, EC 2.3.1.15, 2.3.1.42
   2 H+ + palmitoyl-CoA + glycerol 3-phosphate => CoA + 1-acyl-sn-glycerol 3-phosphate (16:0)  (endoplasmic reticulum membrane)
   Genes: SCT1 or GPT2
   Evidence: PMID 22345606
   Note: model.S(1281,1000) curated (PR #222)

5. 1-acyl-sn-glycerol-3-phosphate acyltransferase (1-16:0, 2-16:1), ER membrane, EC 2.3.1.23, 2.3.1.51
   palmitoleoyl-CoA(4-) + 1-acyl-sn-glycerol 3-phosphate (16:0) => CoA + phosphatidate (1-16:0, 2-16:1)  (endoplasmic reticulum membrane)
   Genes: ALE1
   Evidence: PMID 22345606

6. 1-acyl-sn-glycerol-3-phosphate acyltransferase (1-16:0, 2-18:1), ER membrane, EC 2.3.1.23, 2.3.1.51
   oleoyl-CoA + 1-acyl-sn-glycerol 3-phosphate (16:0) => CoA + phosphatidate (1-16:0, 2-18:1)  (endoplasmic reticulum membrane)
   Genes: SLC1 or ALE1
   Evidence: PMID 22345606

7. glycerol-3-phosphate acyltransferase (16:1), ER membrane, EC 2.3.1.15, 2.3.1.42
   2 H+ + palmitoleoyl-CoA(4-) + glycerol 3-phosphate => CoA + 1-acyl-sn-glycerol 3-phosphate (16:1)  (endoplasmic reticulum membrane)
   Genes: SCT1 or GPT2
   Evidence: PMID 22345606
   Note: model.S(1281,1001) curated (PR #222)

8. 1-acyl-sn-glycerol-3-phosphate acyltransferase (1-16:1, 2-16:1), ER membrane, EC 2.3.1.23, 2.3.1.51
   palmitoleoyl-CoA(4-) + 1-acyl-sn-glycerol 3-phosphate (16:1) => CoA + phosphatidate (1-16:1, 2-16:1)  (endoplasmic reticulum membrane)
   Genes: ALE1
   Evidence: PMID 22345606

9. PA phosphatase (1-16:1, 2-16:1), ER membrane, EC 3.1.3.4
   H2O + phosphatidate (1-16:1, 2-16:1) => 2 H+ + phosphate + diglyceride (1-16:1, 2-16:1)  (endoplasmic reticulum membrane)
   Genes: PAH1
   Evidence: PMID 22345606
   Note: model.S(1281,1038) curated (PR #222)

10. diacylglycerol acyltransferase (1-16:1, 2-16:1, 3-16:1), ER membrane, EC 2.3.1.20, 2.3.1.22, 2.3.1.26
   palmitoleoyl-CoA(4-) + diglyceride (1-16:1, 2-16:1) => CoA + triglyceride (1-16:1, 2-16:1, 3-16:1)  (endoplasmic reticulum membrane)
   Genes: ARE1 or ARE2 or DGA1
   Evidence: PMID 22345606

11. PE (1-16:0, 2-16:1) diacylglycerol (1-16:1, 2-16:1) acyltransferase, ER membrane, EC 2.3.1.158
   diglyceride (1-16:1, 2-16:1) + phosphatidylethanolamine (1-16:0, 2-16:1) <=> triglyceride (1-16:1, 2-16:1, 3-16:1) + 1-acylglycerophosphoethanolamine (16:0)  (endoplasmic reticulum membrane)
   Genes: LRO1
   Evidence: PMID 22345606

12. PE (1-16:1, 2-16:1) diacylglycerol (1-16:1, 2-16:1) acyltransferase, ER membrane, EC 2.3.1.158
   diglyceride (1-16:1, 2-16:1) + phosphatidylethanolamine (1-16:1, 2-16:1) <=> triglyceride (1-16:1, 2-16:1, 3-16:1) + 1-acylglycerophosphoethanolamine (16:1)  (endoplasmic reticulum membrane)
   Genes: LRO1
   Evidence: PMID 22345606

13. PE (1-18:0, 2-16:1) diacylglycerol (1-16:1, 2-16:1) acyltransferase, ER membrane, EC 2.3.1.158
   diglyceride (1-16:1, 2-16:1) + phosphatidylethanolamine (1-18:0, 2-16:1) <=> triglyceride (1-16:1, 2-16:1, 3-16:1) + 1-acylglycerophosphoethanolamine (18:0)  (endoplasmic reticulum membrane)
   Genes: LRO1
   Evidence: PMID 22345606

14. PE (1-18:1, 2-16:1) diacylglycerol (1-16:1, 2-16:1) acyltransferase, ER membrane, EC 2.3.1.158
   diglyceride (1-16:1, 2-16:1) + phosphatidylethanolamine (1-18:1, 2-16:1) <=> triglyceride (1-16:1, 2-16:1, 3-16:1) + 1-acylglycerophosphoethanolamine (18:1)  (endoplasmic reticulum membrane)
   Genes: LRO1
   Evidence: PMID 22345606

15. PC (1-16:0, 2-16:1) diacylglycerol (1-16:1, 2-16:1) acyltransferase, ER membrane, EC 2.3.1.158
   diglyceride (1-16:1, 2-16:1) + phosphatidylcholine (1-16:0, 2-16:1) <=> triglyceride (1-16:1, 2-16:1, 3-16:1) + 1-acylglycerophosphocholine (16:0)  (endoplasmic reticulum membrane)
   Genes: LRO1
   Evidence: PMID 22345606

16. PC (1-16:1, 2-16:1) diacylglycerol (1-16:1, 2-16:1) acyltransferase, ER membrane, EC 2.3.1.158
   diglyceride (1-16:1, 2-16:1) + phosphatidylcholine (1-16:1, 2-16:1) <=> triglyceride (1-16:1, 2-16:1, 3-16:1) + 1-acylglycerophosphocholine (16:1)  (endoplasmic reticulum membrane)
   Genes: LRO1
   Evidence: PMID 22345606

17. PC (1-18:0, 2-16:1) diacylglycerol (1-16:1, 2-16:1) acyltransferase, ER membrane, EC 2.3.1.158
   diglyceride (1-16:1, 2-16:1) + phosphatidylcholine (1-18:0, 2-16:1) <=> triglyceride (1-16:1, 2-16:1, 3-16:1) + 1-acylglycerophosphocholine (18:0)  (endoplasmic reticulum membrane)
   Genes: LRO1
   Evidence: PMID 22345606

18. PC (1-18:1, 2-16:1) diacylglycerol (1-16:1, 2-16:1) acyltransferase, ER membrane, EC 2.3.1.158
   diglyceride (1-16:1, 2-16:1) + phosphatidylcholine (1-18:1, 2-16:1) <=> triglyceride (1-16:1, 2-16:1, 3-16:1) + 1-acylglycerophosphocholine (18:1)  (endoplasmic reticulum membrane)
   Genes: LRO1
   Evidence: PMID 22345606

19. PC (1-18:1, 2-16:1) diacylglycerol (1-16:0, 2-16:1) acyltransferase, ER membrane, EC 2.3.1.158
   diglyceride (1-16:0, 2-16:1) + phosphatidylcholine (1-18:1, 2-16:1) <=> triglyceride (1-16:0, 2-16:1, 3-16:1) + 1-acylglycerophosphocholine (18:1)  (endoplasmic reticulum membrane)
   Genes: LRO1
   Evidence: PMID 22345606

20. PE (1-16:0, 2-16:1) diacylglycerol (1-16:0, 2-16:1) acyltransferase, ER membrane, EC 2.3.1.158
   diglyceride (1-16:0, 2-16:1) + phosphatidylethanolamine (1-16:0, 2-16:1) <=> triglyceride (1-16:0, 2-16:1, 3-16:1) + 1-acylglycerophosphoethanolamine (16:0)  (endoplasmic reticulum membrane)
   Genes: LRO1
   Evidence: PMID 22345606

21. PE (1-16:1, 2-16:1) diacylglycerol (1-16:0, 2-16:1) acyltransferase, ER membrane, EC 2.3.1.158
   diglyceride (1-16:0, 2-16:1) + phosphatidylethanolamine (1-16:1, 2-16:1) <=> triglyceride (1-16:0, 2-16:1, 3-16:1) + 1-acylglycerophosphoethanolamine (16:1)  (endoplasmic reticulum membrane)
   Genes: LRO1
   Evidence: PMID 22345606

22. PE (1-18:0, 2-16:1) diacylglycerol (1-16:0, 2-16:1) acyltransferase, ER membrane, EC 2.3.1.158
   diglyceride (1-16:0, 2-16:1) + phosphatidylethanolamine (1-18:0, 2-16:1) <=> triglyceride (1-16:0, 2-16:1, 3-16:1) + 1-acylglycerophosphoethanolamine (18:0)  (endoplasmic reticulum membrane)
   Genes: LRO1
   Evidence: PMID 22345606

23. PE (1-18:1, 2-16:1) diacylglycerol (1-16:0, 2-16:1) acyltransferase, ER membrane, EC 2.3.1.158
   diglyceride (1-16:0, 2-16:1) + phosphatidylethanolamine (1-18:1, 2-16:1) <=> triglyceride (1-16:0, 2-16:1, 3-16:1) + 1-acylglycerophosphoethanolamine (18:1)  (endoplasmic reticulum membrane)
   Genes: LRO1
   Evidence: PMID 22345606

24. PC (1-16:0, 2-16:1) diacylglycerol (1-16:0, 2-16:1) acyltransferase, ER membrane, EC 2.3.1.158
   diglyceride (1-16:0, 2-16:1) + phosphatidylcholine (1-16:0, 2-16:1) <=> triglyceride (1-16:0, 2-16:1, 3-16:1) + 1-acylglycerophosphocholine (16:0)  (endoplasmic reticulum membrane)
   Genes: LRO1
   Evidence: PMID 22345606

25. PC (1-16:1, 2-16:1) diacylglycerol (1-16:0, 2-16:1) acyltransferase, ER membrane, EC 2.3.1.158
   diglyceride (1-16:0, 2-16:1) + phosphatidylcholine (1-16:1, 2-16:1) <=> triglyceride (1-16:0, 2-16:1, 3-16:1) + 1-acylglycerophosphocholine (16:1)  (endoplasmic reticulum membrane)
   Genes: LRO1
   Evidence: PMID 22345606

26. PC (1-18:0, 2-16:1) diacylglycerol (1-16:0, 2-16:1) acyltransferase, ER membrane, EC 2.3.1.158
   diglyceride (1-16:0, 2-16:1) + phosphatidylcholine (1-18:0, 2-16:1) <=> triglyceride (1-16:0, 2-16:1, 3-16:1) + 1-acylglycerophosphocholine (18:0)  (endoplasmic reticulum membrane)
   Genes: LRO1
   Evidence: PMID 22345606

27. PC (1-18:0, 2-18:1) diacylglycerol (1-16:0, 2-16:1) acyltransferase, ER membrane, EC 2.3.1.158
   diglyceride (1-16:0, 2-16:1) + phosphatidylcholine (1-18:0, 2-18:1) <=> triglyceride (1-16:0, 2-16:1, 3-18:1) + 1-acylglycerophosphocholine (18:0)  (endoplasmic reticulum membrane)
   Genes: LRO1
   Evidence: PMID 22345606

28. PE (1-16:0, 2-18:1) diacylglycerol (1-16:0, 2-16:1) acyltransferase, ER membrane, EC 2.3.1.158
   diglyceride (1-16:0, 2-16:1) + phosphatidylethanolamine (1-16:0, 2-18:1) <=> triglyceride (1-16:0, 2-16:1, 3-18:1) + 1-acylglycerophosphoethanolamine (16:0)  (endoplasmic reticulum membrane)
   Genes: LRO1
   Evidence: PMID 22345606

29. PE (1-16:1, 2-18:1) diacylglycerol (1-16:0, 2-16:1) acyltransferase, ER membrane, EC 2.3.1.158
   diglyceride (1-16:0, 2-16:1) + phosphatidylethanolamine (1-16:1, 2-18:1) <=> triglyceride (1-16:0, 2-16:1, 3-18:1) + 1-acylglycerophosphoethanolamine (16:1)  (endoplasmic reticulum membrane)
   Genes: LRO1
   Evidence: PMID 22345606

30. PE (1-18:0, 2-18:1) diacylglycerol (1-16:0, 2-16:1) acyltransferase, ER membrane, EC 2.3.1.158
   diglyceride (1-16:0, 2-16:1) + phosphatidylethanolamine (1-18:0, 2-18:1) <=> triglyceride (1-16:0, 2-16:1, 3-18:1) + 1-acylglycerophosphoethanolamine (18:0)  (endoplasmic reticulum membrane)
   Genes: LRO1
   Evidence: PMID 22345606

31. PE (1-18:1, 2-18:1) diacylglycerol (1-16:0, 2-16:1) acyltransferase, ER membrane, EC 2.3.1.158
   diglyceride (1-16:0, 2-16:1) + phosphatidylethanolamine (1-18:1, 2-18:1) <=> triglyceride (1-16:0, 2-16:1, 3-18:1) + 1-acylglycerophosphoethanolamine (18:1)  (endoplasmic reticulum membrane)
   Genes: LRO1
   Evidence: PMID 22345606

32. PC (1-16:0, 2-18:1) diacylglycerol (1-16:0, 2-16:1) acyltransferase, ER membrane, EC 2.3.1.158
   diglyceride (1-16:0, 2-16:1) + phosphatidylcholine (1-16:0, 2-18:1) <=> triglyceride (1-16:0, 2-16:1, 3-18:1) + 1-acylglycerophosphocholine (16:0)  (endoplasmic reticulum membrane)
   Genes: LRO1
   Evidence: PMID 22345606

33. PC (1-16:1, 2-18:1) diacylglycerol (1-16:0, 2-16:1) acyltransferase, ER membrane, EC 2.3.1.158
   diglyceride (1-16:0, 2-16:1) + phosphatidylcholine (1-16:1, 2-18:1) <=> triglyceride (1-16:0, 2-16:1, 3-18:1) + 1-acylglycerophosphocholine (16:1)  (endoplasmic reticulum membrane)
   Genes: LRO1
   Evidence: PMID 22345606

34. PC (1-18:1, 2-18:1) diacylglycerol (1-16:0, 2-16:1) acyltransferase, ER membrane, EC 2.3.1.158
   diglyceride (1-16:0, 2-16:1) + phosphatidylcholine (1-18:1, 2-18:1) <=> triglyceride (1-16:0, 2-16:1, 3-18:1) + 1-acylglycerophosphocholine (18:1)  (endoplasmic reticulum membrane)
   Genes: LRO1
   Evidence: PMID 22345606

35. PC (1-18:1, 2-18:1) diacylglycerol (1-16:1, 2-16:1) acyltransferase, ER membrane, EC 2.3.1.158
   diglyceride (1-16:1, 2-16:1) + phosphatidylcholine (1-18:1, 2-18:1) <=> triglyceride (1-16:1, 2-16:1, 3-18:1) + 1-acylglycerophosphocholine (18:1)  (endoplasmic reticulum membrane)
   Genes: LRO1
   Evidence: PMID 22345606

36. PE (1-16:0, 2-18:1) diacylglycerol (1-16:1, 2-16:1) acyltransferase, ER membrane, EC 2.3.1.158
   diglyceride (1-16:1, 2-16:1) + phosphatidylethanolamine (1-16:0, 2-18:1) <=> triglyceride (1-16:1, 2-16:1, 3-18:1) + 1-acylglycerophosphoethanolamine (16:0)  (endoplasmic reticulum membrane)
   Genes: LRO1
   Evidence: PMID 22345606

37. PE (1-16:1, 2-18:1) diacylglycerol (1-16:1, 2-16:1) acyltransferase, ER membrane, EC 2.3.1.158
   diglyceride (1-16:1, 2-16:1) + phosphatidylethanolamine (1-16:1, 2-18:1) <=> triglyceride (1-16:1, 2-16:1, 3-18:1) + 1-acylglycerophosphoethanolamine (16:1)  (endoplasmic reticulum membrane)
   Genes: LRO1
   Evidence: PMID 22345606

38. PE (1-18:0, 2-18:1) diacylglycerol (1-16:1, 2-16:1) acyltransferase, ER membrane, EC 2.3.1.158
   diglyceride (1-16:1, 2-16:1) + phosphatidylethanolamine (1-18:0, 2-18:1) <=> triglyceride (1-16:1, 2-16:1, 3-18:1) + 1-acylglycerophosphoethanolamine (18:0)  (endoplasmic reticulum membrane)
   Genes: LRO1
   Evidence: PMID 22345606

39. PE (1-18:1, 2-18:1) diacylglycerol (1-16:1, 2-16:1) acyltransferase, ER membrane, EC 2.3.1.158
   diglyceride (1-16:1, 2-16:1) + phosphatidylethanolamine (1-18:1, 2-18:1) <=> triglyceride (1-16:1, 2-16:1, 3-18:1) + 1-acylglycerophosphoethanolamine (18:1)  (endoplasmic reticulum membrane)
   Genes: LRO1
   Evidence: PMID 22345606

40. PC (1-16:0, 2-18:1) diacylglycerol (1-16:1, 2-16:1) acyltransferase, ER membrane, EC 2.3.1.158
   diglyceride (1-16:1, 2-16:1) + phosphatidylcholine (1-16:0, 2-18:1) <=> triglyceride (1-16:1, 2-16:1, 3-18:1) + 1-acylglycerophosphocholine (16:0)  (endoplasmic reticulum membrane)
   Genes: LRO1
   Evidence: PMID 22345606

41. PC (1-16:1, 2-18:1) diacylglycerol (1-16:1, 2-16:1) acyltransferase, ER membrane, EC 2.3.1.158
   diglyceride (1-16:1, 2-16:1) + phosphatidylcholine (1-16:1, 2-18:1) <=> triglyceride (1-16:1, 2-16:1, 3-18:1) + 1-acylglycerophosphocholine (16:1)  (endoplasmic reticulum membrane)
   Genes: LRO1
   Evidence: PMID 22345606

42. PC (1-18:0, 2-18:1) diacylglycerol (1-16:1, 2-16:1) acyltransferase, ER membrane, EC 2.3.1.158
   diglyceride (1-16:1, 2-16:1) + phosphatidylcholine (1-18:0, 2-18:1) <=> triglyceride (1-16:1, 2-16:1, 3-18:1) + 1-acylglycerophosphocholine (18:0)  (endoplasmic reticulum membrane)
   Genes: LRO1
   Evidence: PMID 22345606

43. PC (1-18:0, 2-16:1) diacylglycerol (1-18:0, 2-16:1) acyltransferase, ER membrane, EC 2.3.1.158
   diglyceride (1-18:0, 2-16:1) + phosphatidylcholine (1-18:0, 2-16:1) <=> triglyceride (1-18:0, 2-16:1, 3-16:1) + 1-acylglycerophosphocholine (18:0)  (endoplasmic reticulum membrane)
   Genes: LRO1
   Evidence: PMID 22345606

44. PE (1-16:0, 2-16:1) diacylglycerol (1-18:0, 2-16:1) acyltransferase, ER membrane, EC 2.3.1.158
   diglyceride (1-18:0, 2-16:1) + phosphatidylethanolamine (1-16:0, 2-16:1) <=> triglyceride (1-18:0, 2-16:1, 3-16:1) + 1-acylglycerophosphoethanolamine (16:0)  (endoplasmic reticulum membrane)
   Genes: LRO1
   Evidence: PMID 22345606

45. PE (1-16:1, 2-16:1) diacylglycerol (1-18:0, 2-16:1) acyltransferase, ER membrane, EC 2.3.1.158
   diglyceride (1-18:0, 2-16:1) + phosphatidylethanolamine (1-16:1, 2-16:1) <=> triglyceride (1-18:0, 2-16:1, 3-16:1) + 1-acylglycerophosphoethanolamine (16:1)  (endoplasmic reticulum membrane)
   Genes: LRO1
   Evidence: PMID 22345606

46. PE (1-18:0, 2-16:1) diacylglycerol (1-18:0, 2-16:1) acyltransferase, ER membrane, EC 2.3.1.158
   diglyceride (1-18:0, 2-16:1) + phosphatidylethanolamine (1-18:0, 2-16:1) <=> triglyceride (1-18:0, 2-16:1, 3-16:1) + 1-acylglycerophosphoethanolamine (18:0)  (endoplasmic reticulum membrane)
   Genes: LRO1
   Evidence: PMID 22345606

47. PE (1-18:1, 2-16:1) diacylglycerol (1-18:0, 2-16:1) acyltransferase, ER membrane, EC 2.3.1.158
   diglyceride (1-18:0, 2-16:1) + phosphatidylethanolamine (1-18:1, 2-16:1) <=> triglyceride (1-18:0, 2-16:1, 3-16:1) + 1-acylglycerophosphoethanolamine (18:1)  (endoplasmic reticulum membrane)
   Genes: LRO1
   Evidence: PMID 22345606

48. PC (1-16:0, 2-16:1) diacylglycerol (1-18:0, 2-16:1) acyltransferase, ER membrane, EC 2.3.1.158
   diglyceride (1-18:0, 2-16:1) + phosphatidylcholine (1-16:0, 2-16:1) <=> triglyceride (1-18:0, 2-16:1, 3-16:1) + 1-acylglycerophosphocholine (16:0)  (endoplasmic reticulum membrane)
   Genes: LRO1
   Evidence: PMID 22345606

49. PC (1-16:1, 2-16:1) diacylglycerol (1-18:0, 2-16:1) acyltransferase, ER membrane, EC 2.3.1.158
   diglyceride (1-18:0, 2-16:1) + phosphatidylcholine (1-16:1, 2-16:1) <=> triglyceride (1-18:0, 2-16:1, 3-16:1) + 1-acylglycerophosphocholine (16:1)  (endoplasmic reticulum membrane)
   Genes: LRO1
   Evidence: PMID 22345606

50. PC (1-18:1, 2-16:1) diacylglycerol (1-18:0, 2-16:1) acyltransferase, ER membrane, EC 2.3.1.158
   diglyceride (1-18:0, 2-16:1) + phosphatidylcholine (1-18:1, 2-16:1) <=> triglyceride (1-18:0, 2-16:1, 3-16:1) + 1-acylglycerophosphocholine (18:1)  (endoplasmic reticulum membrane)
   Genes: LRO1
   Evidence: PMID 22345606

51. PC (1-18:1, 2-18:1) diacylglycerol (1-18:0, 2-16:1) acyltransferase, ER membrane, EC 2.3.1.158
   diglyceride (1-18:0, 2-16:1) + phosphatidylcholine (1-18:1, 2-18:1) <=> triglyceride (1-18:0, 2-16:1, 3-18:1) + 1-acylglycerophosphocholine (18:1)  (endoplasmic reticulum membrane)
   Genes: LRO1
   Evidence: PMID 22345606

52. PE (1-16:0, 2-18:1) diacylglycerol (1-18:0, 2-16:1) acyltransferase, ER membrane, EC 2.3.1.158
   diglyceride (1-18:0, 2-16:1) + phosphatidylethanolamine (1-16:0, 2-18:1) <=> triglyceride (1-18:0, 2-16:1, 3-18:1) + 1-acylglycerophosphoethanolamine (16:0)  (endoplasmic reticulum membrane)
   Genes: LRO1
   Evidence: PMID 22345606

53. PE (1-16:1, 2-18:1) diacylglycerol (1-18:0, 2-16:1) acyltransferase, ER membrane, EC 2.3.1.158
   diglyceride (1-18:0, 2-16:1) + phosphatidylethanolamine (1-16:1, 2-18:1) <=> triglyceride (1-18:0, 2-16:1, 3-18:1) + 1-acylglycerophosphoethanolamine (16:1)  (endoplasmic reticulum membrane)
   Genes: LRO1
   Evidence: PMID 22345606

54. PE (1-18:0, 2-18:1) diacylglycerol (1-18:0, 2-16:1) acyltransferase, ER membrane, EC 2.3.1.158
   diglyceride (1-18:0, 2-16:1) + phosphatidylethanolamine (1-18:0, 2-18:1) <=> triglyceride (1-18:0, 2-16:1, 3-18:1) + 1-acylglycerophosphoethanolamine (18:0)  (endoplasmic reticulum membrane)
   Genes: LRO1
   Evidence: PMID 22345606

55. PE (1-18:1, 2-18:1) diacylglycerol (1-18:0, 2-16:1) acyltransferase, ER membrane, EC 2.3.1.158
   diglyceride (1-18:0, 2-16:1) + phosphatidylethanolamine (1-18:1, 2-18:1) <=> triglyceride (1-18:0, 2-16:1, 3-18:1) + 1-acylglycerophosphoethanolamine (18:1)  (endoplasmic reticulum membrane)
   Genes: LRO1
   Evidence: PMID 22345606

56. PC (1-16:0, 2-18:1) diacylglycerol (1-18:0, 2-16:1) acyltransferase, ER membrane, EC 2.3.1.158
   diglyceride (1-18:0, 2-16:1) + phosphatidylcholine (1-16:0, 2-18:1) <=> triglyceride (1-18:0, 2-16:1, 3-18:1) + 1-acylglycerophosphocholine (16:0)  (endoplasmic reticulum membrane)
   Genes: LRO1
   Evidence: PMID 22345606

57. PC (1-16:1, 2-18:1) diacylglycerol (1-18:0, 2-16:1) acyltransferase, ER membrane, EC 2.3.1.158
   diglyceride (1-18:0, 2-16:1) + phosphatidylcholine (1-16:1, 2-18:1) <=> triglyceride (1-18:0, 2-16:1, 3-18:1) + 1-acylglycerophosphocholine (16:1)  (endoplasmic reticulum membrane)
   Genes: LRO1
   Evidence: PMID 22345606

58. PC (1-18:0, 2-18:1) diacylglycerol (1-18:0, 2-16:1) acyltransferase, ER membrane, EC 2.3.1.158
   diglyceride (1-18:0, 2-16:1) + phosphatidylcholine (1-18:0, 2-18:1) <=> triglyceride (1-18:0, 2-16:1, 3-18:1) + 1-acylglycerophosphocholine (18:0)  (endoplasmic reticulum membrane)
   Genes: LRO1
   Evidence: PMID 22345606

59. PC (1-18:0, 2-16:1) diacylglycerol (1-18:1, 2-16:1) acyltransferase, ER membrane, EC 2.3.1.158
   diglyceride (1-18:1, 2-16:1) + phosphatidylcholine (1-18:0, 2-16:1) <=> triglyceride (1-18:1, 2-16:1, 3-16:1) + 1-acylglycerophosphocholine (18:0)  (endoplasmic reticulum membrane)
   Genes: LRO1
   Evidence: PMID 22345606

60. PE (1-16:0, 2-16:1) diacylglycerol (1-18:1, 2-16:1) acyltransferase, ER membrane, EC 2.3.1.158
   diglyceride (1-18:1, 2-16:1) + phosphatidylethanolamine (1-16:0, 2-16:1) <=> triglyceride (1-18:1, 2-16:1, 3-16:1) + 1-acylglycerophosphoethanolamine (16:0)  (endoplasmic reticulum membrane)
   Genes: LRO1
   Evidence: PMID 22345606

61. PE (1-16:1, 2-16:1) diacylglycerol (1-18:1, 2-16:1) acyltransferase, ER membrane, EC 2.3.1.158
   diglyceride (1-18:1, 2-16:1) + phosphatidylethanolamine (1-16:1, 2-16:1) <=> triglyceride (1-18:1, 2-16:1, 3-16:1) + 1-acylglycerophosphoethanolamine (16:1)  (endoplasmic reticulum membrane)
   Genes: LRO1
   Evidence: PMID 22345606

62. PE (1-18:0, 2-16:1) diacylglycerol (1-18:1, 2-16:1) acyltransferase, ER membrane, EC 2.3.1.158
   diglyceride (1-18:1, 2-16:1) + phosphatidylethanolamine (1-18:0, 2-16:1) <=> triglyceride (1-18:1, 2-16:1, 3-16:1) + 1-acylglycerophosphoethanolamine (18:0)  (endoplasmic reticulum membrane)
   Genes: LRO1
   Evidence: PMID 22345606

63. PE (1-18:1, 2-16:1) diacylglycerol (1-18:1, 2-16:1) acyltransferase, ER membrane, EC 2.3.1.158
   diglyceride (1-18:1, 2-16:1) + phosphatidylethanolamine (1-18:1, 2-16:1) <=> triglyceride (1-18:1, 2-16:1, 3-16:1) + 1-acylglycerophosphoethanolamine (18:1)  (endoplasmic reticulum membrane)
   Genes: LRO1
   Evidence: PMID 22345606

64. PC (1-16:0, 2-16:1) diacylglycerol (1-18:1, 2-16:1) acyltransferase, ER membrane, EC 2.3.1.158
   diglyceride (1-18:1, 2-16:1) + phosphatidylcholine (1-16:0, 2-16:1) <=> triglyceride (1-18:1, 2-16:1, 3-16:1) + 1-acylglycerophosphocholine (16:0)  (endoplasmic reticulum membrane)
   Genes: LRO1
   Evidence: PMID 22345606

65. PC (1-16:1, 2-16:1) diacylglycerol (1-18:1, 2-16:1) acyltransferase, ER membrane, EC 2.3.1.158
   diglyceride (1-18:1, 2-16:1) + phosphatidylcholine (1-16:1, 2-16:1) <=> triglyceride (1-18:1, 2-16:1, 3-16:1) + 1-acylglycerophosphocholine (16:1)  (endoplasmic reticulum membrane)
   Genes: LRO1
   Evidence: PMID 22345606

66. PC (1-18:1, 2-16:1) diacylglycerol (1-18:1, 2-16:1) acyltransferase, ER membrane, EC 2.3.1.158
   diglyceride (1-18:1, 2-16:1) + phosphatidylcholine (1-18:1, 2-16:1) <=> triglyceride (1-18:1, 2-16:1, 3-16:1) + 1-acylglycerophosphocholine (18:1)  (endoplasmic reticulum membrane)
   Genes: LRO1
   Evidence: PMID 22345606

67. PC (1-18:1, 2-18:1) diacylglycerol (1-18:1, 2-16:1) acyltransferase, ER membrane, EC 2.3.1.158
   diglyceride (1-18:1, 2-16:1) + phosphatidylcholine (1-18:1, 2-18:1) <=> triglyceride (1-18:1, 2-16:1, 3-18:1) + 1-acylglycerophosphocholine (18:1)  (endoplasmic reticulum membrane)
   Genes: LRO1
   Evidence: PMID 22345606

68. PE (1-16:0, 2-18:1) diacylglycerol (1-18:1, 2-16:1) acyltransferase, ER membrane, EC 2.3.1.158
   diglyceride (1-18:1, 2-16:1) + phosphatidylethanolamine (1-16:0, 2-18:1) <=> triglyceride (1-18:1, 2-16:1, 3-18:1) + 1-acylglycerophosphoethanolamine (16:0)  (endoplasmic reticulum membrane)
   Genes: LRO1
   Evidence: PMID 22345606

69. PE (1-16:1, 2-18:1) diacylglycerol (1-18:1, 2-16:1) acyltransferase, ER membrane, EC 2.3.1.158
   diglyceride (1-18:1, 2-16:1) + phosphatidylethanolamine (1-16:1, 2-18:1) <=> triglyceride (1-18:1, 2-16:1, 3-18:1) + 1-acylglycerophosphoethanolamine (16:1)  (endoplasmic reticulum membrane)
   Genes: LRO1
   Evidence: PMID 22345606

70. PE (1-18:0, 2-18:1) diacylglycerol (1-18:1, 2-16:1) acyltransferase, ER membrane, EC 2.3.1.158
   diglyceride (1-18:1, 2-16:1) + phosphatidylethanolamine (1-18:0, 2-18:1) <=> triglyceride (1-18:1, 2-16:1, 3-18:1) + 1-acylglycerophosphoethanolamine (18:0)  (endoplasmic reticulum membrane)
   Genes: LRO1
   Evidence: PMID 22345606

71. PE (1-18:1, 2-18:1) diacylglycerol (1-18:1, 2-16:1) acyltransferase, ER membrane, EC 2.3.1.158
   diglyceride (1-18:1, 2-16:1) + phosphatidylethanolamine (1-18:1, 2-18:1) <=> triglyceride (1-18:1, 2-16:1, 3-18:1) + 1-acylglycerophosphoethanolamine (18:1)  (endoplasmic reticulum membrane)
   Genes: LRO1
   Evidence: PMID 22345606

72. PC (1-16:0, 2-18:1) diacylglycerol (1-18:1, 2-16:1) acyltransferase, ER membrane, EC 2.3.1.158
   diglyceride (1-18:1, 2-16:1) + phosphatidylcholine (1-16:0, 2-18:1) <=> triglyceride (1-18:1, 2-16:1, 3-18:1) + 1-acylglycerophosphocholine (16:0)  (endoplasmic reticulum membrane)
   Genes: LRO1
   Evidence: PMID 22345606

73. PC (1-16:1, 2-18:1) diacylglycerol (1-18:1, 2-16:1) acyltransferase, ER membrane, EC 2.3.1.158
   diglyceride (1-18:1, 2-16:1) + phosphatidylcholine (1-16:1, 2-18:1) <=> triglyceride (1-18:1, 2-16:1, 3-18:1) + 1-acylglycerophosphocholine (16:1)  (endoplasmic reticulum membrane)
   Genes: LRO1
   Evidence: PMID 22345606

74. PC (1-18:0, 2-18:1) diacylglycerol (1-18:1, 2-16:1) acyltransferase, ER membrane, EC 2.3.1.158
   diglyceride (1-18:1, 2-16:1) + phosphatidylcholine (1-18:0, 2-18:1) <=> triglyceride (1-18:1, 2-16:1, 3-18:1) + 1-acylglycerophosphocholine (18:0)  (endoplasmic reticulum membrane)
   Genes: LRO1
   Evidence: PMID 22345606

75. PC (1-18:0, 2-16:1) diacylglycerol (1-16:0, 2-18:1) acyltransferase, ER membrane, EC 2.3.1.158
   diglyceride (1-16:0, 2-18:1) + phosphatidylcholine (1-18:0, 2-16:1) <=> triglyceride (1-16:0, 2-18:1, 3-16:1) + 1-acylglycerophosphocholine (18:0)  (endoplasmic reticulum membrane)
   Genes: LRO1
   Evidence: PMID 22345606

76. PE (1-16:0, 2-16:1) diacylglycerol (1-16:0, 2-18:1) acyltransferase, ER membrane, EC 2.3.1.158
   diglyceride (1-16:0, 2-18:1) + phosphatidylethanolamine (1-16:0, 2-16:1) <=> triglyceride (1-16:0, 2-18:1, 3-16:1) + 1-acylglycerophosphoethanolamine (16:0)  (endoplasmic reticulum membrane)
   Genes: LRO1
   Evidence: PMID 22345606

77. PE (1-16:1, 2-16:1) diacylglycerol (1-16:0, 2-18:1) acyltransferase, ER membrane, EC 2.3.1.158
   diglyceride (1-16:0, 2-18:1) + phosphatidylethanolamine (1-16:1, 2-16:1) <=> triglyceride (1-16:0, 2-18:1, 3-16:1) + 1-acylglycerophosphoethanolamine (16:1)  (endoplasmic reticulum membrane)
   Genes: LRO1
   Evidence: PMID 22345606

78. PE (1-18:0, 2-16:1) diacylglycerol (1-16:0, 2-18:1) acyltransferase, ER membrane, EC 2.3.1.158
   diglyceride (1-16:0, 2-18:1) + phosphatidylethanolamine (1-18:0, 2-16:1) <=> triglyceride (1-16:0, 2-18:1, 3-16:1) + 1-acylglycerophosphoethanolamine (18:0)  (endoplasmic reticulum membrane)
   Genes: LRO1
   Evidence: PMID 22345606

79. PE (1-18:1, 2-16:1) diacylglycerol (1-16:0, 2-18:1) acyltransferase, ER membrane, EC 2.3.1.158
   diglyceride (1-16:0, 2-18:1) + phosphatidylethanolamine (1-18:1, 2-16:1) <=> triglyceride (1-16:0, 2-18:1, 3-16:1) + 1-acylglycerophosphoethanolamine (18:1)  (endoplasmic reticulum membrane)
   Genes: LRO1
   Evidence: PMID 22345606

80. PC (1-16:0, 2-16:1) diacylglycerol (1-16:0, 2-18:1) acyltransferase, ER membrane, EC 2.3.1.158
   diglyceride (1-16:0, 2-18:1) + phosphatidylcholine (1-16:0, 2-16:1) <=> triglyceride (1-16:0, 2-18:1, 3-16:1) + 1-acylglycerophosphocholine (16:0)  (endoplasmic reticulum membrane)
   Genes: LRO1
   Evidence: PMID 22345606

81. PC (1-16:1, 2-16:1) diacylglycerol (1-16:0, 2-18:1) acyltransferase, ER membrane, EC 2.3.1.158
   diglyceride (1-16:0, 2-18:1) + phosphatidylcholine (1-16:1, 2-16:1) <=> triglyceride (1-16:0, 2-18:1, 3-16:1) + 1-acylglycerophosphocholine (16:1)  (endoplasmic reticulum membrane)
   Genes: LRO1
   Evidence: PMID 22345606

82. PC (1-18:1, 2-16:1) diacylglycerol (1-16:0, 2-18:1) acyltransferase, ER membrane, EC 2.3.1.158
   diglyceride (1-16:0, 2-18:1) + phosphatidylcholine (1-18:1, 2-16:1) <=> triglyceride (1-16:0, 2-18:1, 3-16:1) + 1-acylglycerophosphocholine (18:1)  (endoplasmic reticulum membrane)
   Genes: LRO1
   Evidence: PMID 22345606

83. PC (1-18:1, 2-18:1) diacylglycerol (1-16:0, 2-18:1) acyltransferase, ER membrane, EC 2.3.1.158
   diglyceride (1-16:0, 2-18:1) + phosphatidylcholine (1-18:1, 2-18:1) <=> triglyceride (1-16:0, 2-18:1, 3-18:1) + 1-acylglycerophosphocholine (18:1)  (endoplasmic reticulum membrane)
   Genes: LRO1
   Evidence: PMID 22345606

84. PE (1-16:0, 2-18:1) diacylglycerol (1-16:0, 2-18:1) acyltransferase, ER membrane, EC 2.3.1.158
   diglyceride (1-16:0, 2-18:1) + phosphatidylethanolamine (1-16:0, 2-18:1) <=> triglyceride (1-16:0, 2-18:1, 3-18:1) + 1-acylglycerophosphoethanolamine (16:0)  (endoplasmic reticulum membrane)
   Genes: LRO1
   Evidence: PMID 22345606

85. PE (1-16:1, 2-18:1) diacylglycerol (1-16:0, 2-18:1) acyltransferase, ER membrane, EC 2.3.1.158
   diglyceride (1-16:0, 2-18:1) + phosphatidylethanolamine (1-16:1, 2-18:1) <=> triglyceride (1-16:0, 2-18:1, 3-18:1) + 1-acylglycerophosphoethanolamine (16:1)  (endoplasmic reticulum membrane)
   Genes: LRO1
   Evidence: PMID 22345606

Subsystem: Glycerolipid metabolism